pyrimidine ribonucleosides salvage III in an organism or community that the file does not name
Subsystem of GCA_900200035.1 (dienerlab/2026_strain_course), a genome-scale metabolic model of an organism or community that the file does not name. It holds 6 reactions and 6 genes.

1. Uridine ribohydrolase, EC 3.2.2.3
   H2O + Uridine <=> Uracil + D-Ribose  (cytosol)
   Genes: FZTC01000014_1_159 or FZTC01000014_1_169 or FZTC01000019_1_178 or FZTC01000022_1_385

2. Uridine ribohydrolase, EC 3.2.2.3
   H2O + Uridine <=> Uracil + beta-D-Ribofuranose  (cytosol)
   Genes: FZTC01000014_1_159 or FZTC01000014_1_169 or FZTC01000019_1_178 or FZTC01000022_1_385

3. Cytidine ribohydrolase, EC 3.2.2.3
   H2O + Cytidine <=> Cytosine + D-Ribose  (cytosol)
   Genes: FZTC01000014_1_159 or FZTC01000014_1_169 or FZTC01000019_1_178 or FZTC01000022_1_385

4. Cytosine aminohydrolase, EC 3.5.4.1
   H2O + H+ + Cytosine => NH3 + Uracil  (cytosol)
   Genes: FZTC01000015_1_560 or FZTC01000052_1_31

5. 5-Methylcytosine aminohydrolase, EC 3.5.4.1
   H2O + H+ + 5-Methylcytosine => NH3 + Thymine  (cytosol)
   Genes: FZTC01000015_1_560 or FZTC01000052_1_31

6. Creatinine iminohydrolase, EC 3.5.4.1
   H2O + H+ + Creatinine => NH3 + N-Methylhydantoin  (cytosol)
   Genes: FZTC01000015_1_560 or FZTC01000052_1_31

Genes: FZTC01000015_1_560, FZTC01000052_1_31, FZTC01000014_1_159, FZTC01000014_1_169, FZTC01000019_1_178, FZTC01000022_1_385